One subsystem of SRR22360833_bin.19 (ParkinsonLab/Chicken_microbiome), a genome-scale metabolic model of an organism or community that the file does not name: 30 reactions and 2 genes.

- H2O + Galactosylglycerol → Glycerol + Galactose in the cytosol. Galactosylglycerol galactohydrolase (EC 3.2.1.22), encoded by k141_176956_2609_795 or k141_3248_25614_27749.
- H2O + Galactinol → Galactose + L-Inositol in the cytosol. 3-O-alpha-D-Galactosyl-1D-myo-inositol galactohydrolase (EC 3.2.1.22), encoded by k141_176956_2609_795 or k141_3248_25614_27749.
- H2O + Epimelibiose → Galactose + D-Mannose in the cytosol. Epimelibiose galactohydrolase (EC 3.2.1.22), encoded by k141_176956_2609_795 or k141_3248_25614_27749.
- H2O + Melibiitol → Galactose + Sorbitol in the cytosol. Melibiitol galactohydrolase (EC 3.2.1.22), encoded by k141_176956_2609_795 or k141_3248_25614_27749.
- H2O + Stachyose → Galactose + Melitose in the cytosol. a-galactosidase (stachyose) (EC 3.2.1.22), encoded by k141_176956_2609_795 or k141_3248_25614_27749.
- H2O + Melitose → Sucrose + Galactose in the cytosol. Raffinose galactohydrolase (EC 3.2.1.22), encoded by k141_176956_2609_795 or k141_3248_25614_27749.
- H2O + Melitose → Sucrose + beta D-Galactose in the cytosol. Raffinose galactohydrolase (EC 3.2.1.22), encoded by k141_176956_2609_795 or k141_3248_25614_27749.
- H2O + Melitose → Sucrose + alpha-D-Galactose in the cytosol. Raffinose galactohydrolase (EC 3.2.1.22), encoded by k141_176956_2609_795 or k141_3248_25614_27749.
- H2O + Digalactosylceramide ⇌ Galactose + Cerebroside in the cytosol. alpha-galactosidase, putative / melibiase, putative / alpha-D-galactoside galactohydrolase, putative (EC 3.2.1.22), encoded by k141_176956_2609_795 or k141_3248_25614_27749.
- H2O + DGDG ⇌ Galactose + MGDG in the cytosol. alpha-galactosidase, putative / melibiase, putative / alpha-D-galactoside galactohydrolase, putative (EC 3.2.1.22), encoded by k141_176956_2609_795 or k141_3248_25614_27749.
- H2O + Manninotriose → Melibiose + Galactose in the cytosol. rxn03838 (EC 3.2.1.22), encoded by k141_176956_2609_795 or k141_3248_25614_27749.
- H2O + Melibiose → D-Glucose + Galactose in the cytosol. melibiose galactohydrolase (EC 3.2.1.22), encoded by k141_176956_2609_795 or k141_3248_25614_27749.
- H2O + Melibiose → beta-D-Glucose + alpha-D-Galactose in the cytosol. alpha-D-galactosidase (EC 3.2.1.22), encoded by k141_176956_2609_795 or k141_3248_25614_27749.
- H2O + Melibiose → ALPHA-D-GLUCOSE + alpha-D-Galactose in the cytosol. melibiose galactohydrolase (EC 3.2.1.22), encoded by k141_176956_2609_795 or k141_3248_25614_27749.
- H2O + Digalactosylceramide → Galactose + Cerebroside in the cytosol. Digalactosylceramide galactohydrolase (EC 3.2.1.22), encoded by k141_176956_2609_795 or k141_3248_25614_27749.
- H2O + DGDG → Galactose + MGDG in the cytosol. Digalactosyl-diacylglycerol galactohydrolase (EC 3.2.1.22), encoded by k141_176956_2609_795 or k141_3248_25614_27749.
- H2O + Galactosylglycerol → Glycerol + beta D-Galactose in the cytosol. Galactosylglycerol galactohydrolase (EC 3.2.1.22), encoded by k141_176956_2609_795 or k141_3248_25614_27749.
- H2O + Galactosylglycerol → Glycerol + alpha-D-Galactose in the cytosol. Galactosylglycerol galactohydrolase (EC 3.2.1.22), encoded by k141_176956_2609_795 or k141_3248_25614_27749.
- H2O + Galactinol → L-Inositol + beta D-Galactose in the cytosol. 1-alpha-D-Galactosyl-myo-inositol galactohydrolase (EC 3.2.1.22), encoded by k141_176956_2609_795 or k141_3248_25614_27749.
- H2O + Galactinol → L-Inositol + alpha-D-Galactose in the cytosol. 1-alpha-D-Galactosyl-myo-inositol galactohydrolase (EC 3.2.1.22), encoded by k141_176956_2609_795 or k141_3248_25614_27749.
- H2O + Epimelibiose → alpha-D-Galactose + ALPHA-D-MANNOSE in the cytosol. Epimelibiose galactohydrolase (EC 3.2.1.22), encoded by k141_176956_2609_795 or k141_3248_25614_27749.
- H2O + Melibiitol → Sorbitol + beta D-Galactose in the cytosol. Melibiitol galactohydrolase (EC 3.2.1.22), encoded by k141_176956_2609_795 or k141_3248_25614_27749.
- H2O + Melibiitol → Sorbitol + alpha-D-Galactose in the cytosol. Melibiitol galactohydrolase (EC 3.2.1.22), encoded by k141_176956_2609_795 or k141_3248_25614_27749.
- H2O + Stachyose → Melitose + beta D-Galactose in the cytosol. R03634 (EC 3.2.1.22), encoded by k141_176956_2609_795 or k141_3248_25614_27749.
- H2O + Stachyose → Melitose + alpha-D-Galactose in the cytosol. R03634 (EC 3.2.1.22), encoded by k141_176956_2609_795 or k141_3248_25614_27749.
- H2O + Digalactosylceramide → Cerebroside + beta D-Galactose in the cytosol. Digalactosylceramide galactohydrolase (EC 3.2.1.22), encoded by k141_176956_2609_795 or k141_3248_25614_27749.
- H2O + Digalactosylceramide → Cerebroside + alpha-D-Galactose in the cytosol. Digalactosylceramide galactohydrolase (EC 3.2.1.22), encoded by k141_176956_2609_795 or k141_3248_25614_27749.
- H2O + 2,3-Di-O-acyl-1-O-(6-O-alpha-D-galactosyl-beta-D-galactosyl)-D- glycerol → MGDG + beta D-Galactose in the cytosol. Digalactosyl-diacylglycerol galactohydrolase (EC 3.2.1.22), encoded by k141_176956_2609_795 or k141_3248_25614_27749.
- H2O + 2,3-Di-O-acyl-1-O-(6-O-alpha-D-galactosyl-beta-D-galactosyl)-D- glycerol → MGDG + alpha-D-Galactose in the cytosol. Digalactosyl-diacylglycerol galactohydrolase (EC 3.2.1.22), encoded by k141_176956_2609_795 or k141_3248_25614_27749.
- H2O + Manninotriose → Melibiose + alpha-D-Galactose in the cytosol. R05549 (EC 3.2.1.22), encoded by k141_176956_2609_795 or k141_3248_25614_27749.

Subsystem: melibiose degradation